Leptolyngbya_sp.O-77 (paromita98/RECONSTRUCTION-OF-GENOME-SCALE-METABOLIC-MODEL): L-arginine degradation VIII (arginine oxidase pathway)
Organism: an organism or community that the file does not name
3 reactions and 3 genes.

1. 2-oxo-5-Guanidinopentanoate carboxy-lyase (rxn02274_c0), EC 4.1.1.75
   H+ + 2-Oxo-5-guanidinopentanoate => CO2 + 4-Guanidinobutanal  (cytosol)

2. 4-Guanidinobutanal:NAD+ 1-oxidoreductase (rxn02273_c0), EC 1.2.1.54
   H2O + NAD + 4-Guanidinobutanal <=> 2 H+ + NADH + 4-Guanidinobutanoate  (cytosol)
   Genes: NZ_AP017367_1_3377048_3378463 or NZ_AP017367_1_834829_833447

3. 4-Guanidinobutanoate amidinohydrolase (rxn01462_c0), EC 3.5.3.7
   H2O + 4-Guanidinobutanoate => Urea + GABA  (cytosol)
   Genes: NZ_AP017367_1_5471301_5470387